One subsystem of 1496.5998.PATRIC.KEGGprot.bhi (csbl/cdifficile_diet_interactions), a genome-scale metabolic model of an organism or community that the file does not name: 9 reactions and 16 genes.
The model file names no subsystems; reactions are grouped by the subsystem or pathway that their identifiers have in BiGG, VMH, KEGG or MetaCyc, so a group may be only a fragment of its pathway.
Identifiers like bthi:BTK_04255 are KEGG genes, often of other species, which seem to stand in for this genome's matching genes.

reaction | equation | compartment | EC | gene rule | PMID
2-(2-carboxy-4-methylthiazol-5-yl)ethyl phosphate isomerase | (2R,5Z)-4-methyl-5-[2-(phosphonatooxy)ethylidene]-2,5-dihydro-1,3-thiazole-2-carboxylate -> 2-(2-Carboxy-4-methylthiazol-5-yl)ethyl phosphate | cytosol | 5.3.99.10 | bthi:BTK_04255 | -
Hydroxyethylthiazole Kinase | 4-Methyl-5--2-hydroxyethyl-thiazole + ATP <-> ADP + H+ + 4-Methyl-5--2-phosphoethyl-thiazole | cytosol | 2.7.1.50 | beo:BEH_07000 or bmet:BMMGA3_07545 or cdf:CD630_16000 | -
Tmp-Ppase | 4-Methyl-5--2-phosphoethyl-thiazole + 4-Amino-2-methyl-5-diphosphomethylpyrimidine + H+ <-> PPi + Thiamine phosphate | cytosol | 2.5.1.3 | pbj:VN24_01925 or cdf:CD630_17060 or cdf:CD630_16010 | -
Rxnqt-4191.D | Thiamine phosphate + H2O -> Thiamin + Phosphate + H+ | cytosol | 3.1.3.-, 3.1.3.100, 3.1.3.2 | cdf:CD630_25760 or cpy:Cphy_1463 or psuu:Psuf_007680 or pdc:CDIF630_03668 or llm:llmg_1854 | -
Thiamine Pyrophosphokinase | ATP + Thiamin <-> AMP + TPP + H+ | cytosol | 2.7.6.2 | jpo:G7058_02120 or cdf:CD630_25740 | -
Thiamin Diphosphate Phosphohydrolase | TPP + H2O <-> Phosphate + H+ + Thiamine phosphate | cytosol | 3.6.1.15 | cdf:CD630_25760 or cpy:Cphy_1463 or psuu:Psuf_007680 or pdc:CDIF630_03668 | -
1-Deoxy-D-Xylulose-5-Phosphate Synthase | Pyruvate + H+ + Glyceraldehyde3-phosphate -> CO2 + 1-deoxy-D-xylulose5-phosphate | cytosol | 2.2.1.7 | cdf:CD630_12070 | -
Hydroxymethylpyrimidine Kinase (Phosphorylating) | Toxopyrimidine + ATP <-> ADP + H+ + 4-Amino-5-phosphomethyl-2-methylpyrimidine | cytosol | 2.7.1.49 | cdf:CD630_15990 | -
Hydroxymethylpyrimidine Phosphokinase | 4-Amino-5-phosphomethyl-2-methylpyrimidine + ATP <-> ADP + 4-Amino-2-methyl-5-diphosphomethylpyrimidine | cytosol | 2.7.4.7 | cdf:CD630_15990 | -

Subsystem: Thiamine metabolism